Model Exported from COBRA Toolbox (h-escoffier/MetabolicMediaLibrary): Purine catabolism
Organism: Homo sapiens
42 reactions and 33 genes.

reaction | equation | compartment | EC | gene rule | PMID
3'-Nucleotidase (AMP), Lysosomal | H2O + 3-Adenosine Monophosphate => Orthophosphate + Adenosine | lysosome | 3.1.3.2 | ACP2 or ACP3 or ACP6 or ACP5 | -
Adenosine Deaminase | H2O + H+ + Adenosine => Ammonium + Inosine | cytoplasm | 3.5.4.4 | ADA | 12381379, 15016824
Facilitated Diffusion | Adenosine [cytoplasm] + Inosine [extracellular] <=> Inosine [cytoplasm] + Adenosine [extracellular] | several | - | - | 1550832, 8438778
Adenosine Deaminase, Extracellular | H+ + H2O + Adenosine => Ammonium + Inosine | extracellular | 3.5.4.4 | ADA | 12381379, 15016824
Purine-Nucleoside Phosphorylase (Inosine) | Orthophosphate + Inosine <=> Hypoxanthine + Alpha-D-Ribose 1-Phosphate | cytoplasm | 2.4.2.1, 2.4.2.15 | PNP | 14706628, 6087295, 9305963
Purine-Nucleoside Phosphorylase (Deoxyinosine) | Orthophosphate + Deoxyinosine <=> 2-Deoxy-D-Ribose 1-Phosphate + Hypoxanthine | cytoplasm | 2.4.2.1, 2.4.2.4 | PNP | 14706628, 6087295, 9305963
Purine-Nucleoside Phosphorylase (Deoxyadenosine) | Orthophosphate + 2-Deoxyadenosine <=> 2-Deoxy-D-Ribose 1-Phosphate + Adenine | cytoplasm | 2.4.2.1 | PNP | 6087295, 9305963
Purine-Nucleoside Phosphorylase (Deoxyguanosine) | Orthophosphate + Deoxyguanosine <=> 2-Deoxy-D-Ribose 1-Phosphate + Guanine | cytoplasm | 2.4.2.1, 2.4.2.4 | PNP | 6087295, 9305963
Guanine Deaminase | H2O + H+ + Guanine => Ammonium + Xanthine | cytoplasm | 3.5.4.3 | GDA | 10075721
Xanthine:NAD+ Oxidoreductase | H2O + NAD+ + Xanthine => H+ + NADH + Urate | cytoplasm | 1.17.1.4 | XDH | 11246119, 12632927
RE2591C | Urate => H+ + Urate Radical | cytoplasm | 2.5.1.18 | - | 8325534
RE2605C | L-Ascorbate + Urate Radical => Urate + Monodehydroascorbate | cytoplasm | 3.4.15.1 | - | 8325534
Peroxidase | Hydrogen Peroxide + Urate <=> 2 H+ + Urea + Alloxan | cytoplasm | 1.11.1.7 | TPO or PRDX6 | 10600166
HMR 6607 | H2O + Urate Radical <=> Urate + Hydroxide Ion | cytoplasm | 2.7.4.14 | - | -
Urate:Oxygen Oxidoreductase | H2O + Oxygen + Urate <=> Hydrogen Peroxide + 5-Hydroxyisourate | cytoplasm | 1.7.3.3 | - | -
RE3352C | H2O + 5-Hydroxyisourate <=> CO2 + Allantoin | cytoplasm | 1.1.1.184 | - | 11342423, 8248161
Allantoinase | H2O + Allantoin <=> H+ + Allantoate | cytoplasm | 3.5.2.5 | - | 11342423, 8248161
Allantoate Amidinohydrolase | H2O + Allantoate => Urea + (S)-Ureidoglycolate | cytoplasm | 3.5.3.4 | ALLC | -
Xanthine:Oxygen Oxidoreductase | H2O + Oxygen + Xanthine => Hydrogen Peroxide + Urate | cytoplasm | 1.17.3.2 | XDH | 16087479, 1643670, 16756494, 18600557, 8343533
Purine-Nucleoside Phosphorylase (Guanosine) | Orthophosphate + Guanosine <=> Guanine + Alpha-D-Ribose 1-Phosphate | cytoplasm | 2.4.2.1, 2.4.2.15 | PNP | 6087295, 9305963
HMR_9797 | H2O + H+ + Adenine => Ammonium + Hypoxanthine | cytoplasm | - | - | -
5'-Nucleotidase (dAMP), Lysosomal | H2O + Deoxyadenosine Monophosphate => Orthophosphate + 2-Deoxyadenosine | lysosome | 3.1.3.5 | ACP2 or ACP3 or ACP6 or ACP5 | -
5'-Nucleotidase (AMP), Lysosomal | H2O + AMP => Orthophosphate + Adenosine | lysosome | 3.1.3.5 | ACP2 or ACP3 or ACP6 or ACP5 | -
5'-Nucleotidase (dGMP), Lysosomal | H2O + Dgmp => Orthophosphate + Deoxyguanosine | lysosome | 3.1.3.5 | ACP2 or ACP3 or ACP6 or ACP5 | -
5'-Nucleotidase (GMP), Lysosomal | H2O + Guanosine-5'-Monophosphate => Orthophosphate + Guanosine | lysosome | 3.1.3.5 | ACP2 or ACP3 or ACP6 or ACP5 | -
Xanthine Oxidase | Oxygen + H2O + Hypoxanthine => Hydrogen Peroxide + Xanthine | peroxisome | 1.17.3.2 | XDH | 18538891, 18538892
Xanthine Dehydrogenase, Peroxisomal | NAD+ + H2O + Xanthine => H+ + NADH + Urate | peroxisome | 1.17.1.4 | XDH | 12637268, 8670112
Xanthine Oxidase, Peroxisomal | Oxygen + H2O + Xanthine => Hydrogen Peroxide + Urate | peroxisome | 1.17.3.2 | XDH | 12637268, 8670112
Pyrophosphate Phosphohydrolase | H2O + Diphosphate => H+ + 2 Orthophosphate | peroxisome | 3.6.1.1 | LHPP or PPA2 or PPA1 | 10542310, 16300924
ATP Pyrophosphohydrolase | H2O + ADP => H+ + Orthophosphate + AMP | cytoplasm | 3.6.1.5 | ENTPD1 or ENTPD3 or ENTPD8 | 11278936
Adenosine 5-Monophosphate Phosphohydrolase | H2O + AMP => Orthophosphate + Adenosine | mitochondrion | 3.1.3.5 | NT5C2 or NT5C1A or NT5C3A or NT5C or NT5E or NT5C1B or NT5M or NT5C1B-RDH14 | 1550832
AMP:Pyrophosphate Phosphoribosyltransferase | AMP + Diphosphate <=> Adenine + 5-Phospho-Alpha-D-Ribose 1-Diphosphate | extracellular | 2.4.2.7 | HPRT1 and APRT | 6778226, 692402
Guanosine 5-Triphosphate Pyrophosphohydrolase | H2O + GTP => H+ + Diphosphate + Guanosine-5'-Monophosphate | cytoplasm | 3.6.1.19 | ITPA | 11278832, 4310599
NADH:Guanosine-5-Phosphate Oxidoreductase (Deaminating) | Ammonium + NADP+ + Inosine-5'-Monophosphate <=> 2 H+ + NADPH + Guanosine-5'-Monophosphate | cytoplasm | 1.7.1.7 | GMPR2 or GMPR | 12009299, 12669231
ITP Diphosphohydrolase | H2O + Iinosine-5'-Triphosphate <=> H+ + Orthophosphate + Inosine-5'-Diphosphate | extracellular | 3.6.1.5 | ENTPD1 or ENTPD3 or ENTPD8 | 15652174, 16752921, 17095758
Mitochondrial Carrier (Mc) Tcdb:2.A.29.20.1 | ATP [cytoplasm] + AMP [peroxisome] <=> AMP [cytoplasm] + ATP [peroxisome] | several | - | SLC25A17 | 14598172, 18406340, 9759482
Facilitated Diffusion | ATP [cytoplasm] + Orthophosphate [mitochondrion] => Orthophosphate [cytoplasm] + ATP [mitochondrion] | several | - | - | 8132483
Postulated Transport Reaction | ATP [cytoplasm] + ADP [lysosome] => ADP [cytoplasm] + ATP [lysosome] | several | - | - | 1459, 14598172, 18406340, 8132483
Utilized Transport | ADP [cytoplasm] + ATP [peroxisome] <=> ATP [cytoplasm] + ADP [peroxisome] | several | - | - | 1459, 14598172, 18406340, 8132483
Peroxidase | Hydrogen Peroxide + Urate <=> 2 H+ + Urea + Alloxan | extracellular | 1.11.1.7 | LPO | 10600166
Peroxidase | Hydrogen Peroxide + Urate <=> 2 H+ + Urea + Alloxan | nucleus | 1.11.1.7 | MPO | 10600166
5'-Nucleotidase (IMP) | H2O + Inosine-5'-Monophosphate => Orthophosphate + Inosine | cytoplasm | 3.1.3.5 | NT5C2 or NT5C1B or NT5C1B or NT5C1A or NT5C3A or NT5E | 11133996

Genes: ACP2, ACP3, ACP6, ACP5, ADA, GDA, XDH, LHPP, PPA2, PPA1, ENTPD1, ENTPD3, ENTPD8, NT5C2, NT5C1A, NT5C3A, NT5C, NT5E, NT5C1B, NT5M, NT5C1B-RDH14, HPRT1, APRT, ITPA, GMPR2, GMPR, SLC25A17, TPO, PRDX6, LPO, MPO, PNP, ALLC